Alanine and Aspartate Metabolism in Escherichia coli str. K-12 substr. MG1655
Subsystem of Escherichia coli str. K-12 substr. MG1655 (matthiaskoenig/cy3sbml), a genome-scale metabolic model of Escherichia coli str. K-12 substr. MG1655. It holds 9 reactions and 10 genes.
The model file names no subsystems; reactions are grouped by the subsystem or pathway that their identifiers have in BiGG, VMH, KEGG or MetaCyc, so a group may be only a fragment of its pathway.

- L-Alanine <-> D-Alanine in the cytosol. Alanine racemase (EC 5.1.1.1), encoded by alr.
- H2O + Flavin adenine dinucleotide oxidized + D-Alanine -> Pyruvate + Flavin adenine dinucleotide reduced + Ammonium in the cytosol. D-Amino acid dehydrogenase (EC 1.4.99.1), encoded by dadA.
- 2-Oxoglutarate + L-Alanine <-> L-Glutamate + Pyruvate in the cytosol. L-alanine transaminase (EC 2.6.1.2), no gene assigned.
- 2-Oxoglutarate + L-Aspartate <-> L-Glutamate + Oxaloacetate in the cytosol. aspartate transaminase (EC 2.6.1.1), encoded by aspC.
- L-Alanine -> D-Alanine in the cytosol. Alanine racemase (EC 5.1.1.1), encoded by dadX.
- H2O + L-Asparagine -> L-Aspartate + Ammonium in the cytosol. L-asparaginase (EC 3.5.1.1, 3.5.1.38, 3.5.5.4), encoded by ansB or ansA or iaaA.
- H2O + L-Aspartate + ATP + L-Glutamine -> Diphosphate + L-Asparagine + H+ + L-Glutamate + AMP in the cytosol. asparagine synthase (glutamine-hydrolysing) (EC 6.3.5.4), encoded by asnB.
- L-Aspartate + ATP + Ammonium -> L-Asparagine + Diphosphate + H+ + AMP in the cytosol. asparagine synthetase (EC 6.3.1.1, 6.3.5.4), encoded by asnA.
- L-Aspartate -> Fumarate + Ammonium in the cytosol. L-aspartase (EC 4.3.1.1), encoded by aspA.

Genes: alr, dadX, ansB, ansA, iaaA, asnB, asnA, aspA, aspC, dadA